AGORA2 Streptococcus mutans 21: NAD metabolism
Organism: Streptococcus mutans 21
14 reactions and 16 genes.

- ATP + Nicotinamide adenine dinucleotide -> ADP + proton + Nicotinamide adenine dinucleotide phosphate in the cytosol. NAD Kinase (EC 2.7.1.23), encoded by SMU93_RS06045. Rhea 18632; KEGG R00104; MetaNetX MNXR101882.
- dTTP + Nicotinamide adenine dinucleotide -> dTDP + proton + Nicotinamide adenine dinucleotide phosphate in the cytosol. NAD kinase (dTTP) (EC 2.7.1.23), encoded by SMU93_RS06045. MetaNetX MNXR94325.
- ATP + proton + NMN -> Nicotinamide adenine dinucleotide + Diphosphate in the cytosol. nicotinamide-nucleotide adenylyltransferase (EC 2.7.7.1, 2.7.7.18), encoded by SMU93_RS05030. Rhea 21363; KEGG R00137; MetaNetX MNXR95841.
- ADP + proton + NMN -> ATP + N-Ribosylnicotinamide in the cytosol. NMN phosphatase (EC 3.1.3.2), encoded by SMU93_RS02640. MetaNetX MNXR4644.
- hydrogenphosphate + N-Ribosylnicotinamide <-> proton + Nicotinamide + alpha-D-Ribose 1-phosphate in the cytosol. Purine-Nucleoside Phosphorylase (EC 2.4.2.-, 2.4.2.1), encoded by (SMU93_RS04835 or SMU93_RS04825) or SMU93_RS04825 or (I6L88_RS03360 [WP_002264100.1] or WP_002264102.1 or WP_002263785.1). KEGG R02294; MetaNetX MNXR103048.
- Water + Nicotinamide -> Nicotinate + Ammonium in the cytosol. nicotinamidase (EC 3.5.1.19), encoded by SMU93_RS05095. MetaNetX MNXR83458.
- proton + Nicotinate + 5-Phospho-alpha-D-ribose 1-diphosphate -> Nicotinate D-ribonucleotide + Diphosphate in the cytosol. NAPRTase (EC 2.4.2.11), encoded by WP_002273635.1 or SMU93_RS04395. MetaNetX MNXR101910.
- ATP + proton + Nicotinate D-ribonucleotide -> Deamino-NAD+ + Diphosphate in the cytosol. Nicotinate-Nucleotide Adenylyltransferase (EC 2.7.7.1, 2.7.7.18), encoded by 857112.3.934_4.peg. Rhea 22863; KEGG R03005; MetaNetX MNXR101978.
- ATP + Deamino-NAD+ + Ammonium -> AMP + proton + Nicotinamide adenine dinucleotide + Diphosphate in the cytosol. NAD synthase (nh3) (EC 6.3.1.5, 6.3.5.1), encoded by 857112.3.1062.peg. Rhea 21191; KEGG R00189; MetaNetX MNXR101897.
- ATP + Deamino-NAD+ + L-glutamine + Water -> AMP + L-glutamate + proton + Nicotinamide adenine dinucleotide + Diphosphate in the cytosol. NAD Synthase (Glutamine-Hydrolysing) (EC 6.3.5.1), encoded by WP_002267555.1. Rhea 24387; KEGG R00257; MetaNetX MNXR97678.
- 5,6-Dimethylbenzimidazole + Nicotinate D-ribonucleotide -> N1-(5-Phospho-alpha-D-ribosyl)-5,6-dimethylbenzimidazole + proton + Nicotinate in the cytosol. Nicotinate-nucleotide dimethylbenzimidazole phosphoribosyltransferase (EC 2.4.2.21), no gene assigned. MetaNetX MNXR3837.
- proton + Nicotinate + alpha-D-Ribose 1-phosphate <-> Nicotinate D-ribonucleoside + hydrogenphosphate in the cytosol. nucleotide phosphatase (EC 2.4.2.1), encoded by (SMU93_RS04825 or SMU93_RS04835) or (WP_002263785.1 or WP_002264102.1 or I6L88_RS03360 [WP_002264100.1]). MetaNetX MNXR3856.
- Water + Nicotinate D-ribonucleotide -> Nicotinate D-ribonucleoside + hydrogenphosphate in the cytosol. Nicotinate D-Ribonucleotide Phosphohydrolase (EC 3.1.3.-, 3.1.3.5), encoded by SMU93_RS01565. Rhea 30938; KEGG R03346; MetaNetX MNXR102027.
- Hydrogen peroxide + proton + Nicotinamide adenine dinucleotide - reduced -> 2 Water + Nicotinamide adenine dinucleotide in the cytosol. NADH peroxidase, encoded by SMU93_RS02515 or SMU93_RS02515.

Genes: SMU93_RS06045, 857112.3.1062.peg, WP_002267555.1, WP_002273635.1, SMU93_RS04395, SMU93_RS05030, SMU93_RS02640, SMU93_RS05095, 857112.3.934_4.peg, SMU93_RS04825, SMU93_RS04835, WP_002263785.1, WP_002264102.1, I6L88_RS03360, SMU93_RS02515, SMU93_RS01565